One subsystem of BL (cumbof/muODE), a genome-scale metabolic model of an organism or community that the file does not name: 4 reactions and 3 genes.

reaction | equation | compartment | EC | gene rule | PMID
L-Rhamnofuranose:NAD+ 1-oxidoreductase | NAD + L-Rhamnofuranose ⇌ H+ + NADH + L-Rhamno-1,4-lactone | cytosol | 1.1.1.173 | CP001095_1_2372 or CP001095_1_2404 | -
L-rhamno-1,4-lactone lactonohydrolase | H2O + L-Rhamno-1,4-lactone ⇌ H+ + L-Rhamnonate | cytosol | 3.1.1.65 | CP001095_1_2370 | -
L-fucose:NAD+ 1-oxidoreductase | NAD + L-Fucose ⇌ H+ + NADH + L-Fucono-1,5-lactone | cytosol | 1.1.1.173 | CP001095_1_2372 or CP001095_1_2404 | -
L-fuconolactone hydrolase | H2O + L-Fucono-1,5-lactone → H+ + L-Fuconate | cytosol | 3.1.1.65 | CP001095_1_2370 | -

Genes: CP001095_1_2370, CP001095_1_2372, CP001095_1_2404

Subsystem: L-rhamnose degradation II